One subsystem of EMBL GEMs Numidum massiliense mt3, a genome-scale metabolic model of Numidum massiliense mt3: 4 reactions and 7 genes.
The model file names no subsystems; reactions are grouped by the subsystem or pathway that their identifiers have in BiGG, VMH, KEGG or MetaCyc, so a group may be only a fragment of its pathway.

- H2O + (R)-S-Lactoylglutathione → Reduced glutathione + H+ + D-Lactate in the cytosol. Hydroxyacylglutathione hydrolase (EC 3.1.2.6), encoded by WP_054949273.1 or WP_054951652.1 or WP_082415800.1.
- Dihydroxyacetone phosphate → Methylglyoxal + Phosphate in the cytosol. Methylglyoxal synthase (EC 4.2.3.3), encoded by WP_054949642.1 (can also be spontaneous).
- H+ + Methylglyoxal + Nicotinamide adenine dinucleotide phosphate - reduced → Acetol + Nicotinamide adenine dinucleotide phosphate in the cytosol. Aldose reductase (methylglyoxal) (EC 1.1.1.-), encoded by WP_054948848.1 or WP_054950932.1.
- H+ + Methylglyoxal + Nicotinamide adenine dinucleotide - reduced → D-Lactaldehyde + Nicotinamide adenine dinucleotide in the cytosol. D-Lactaldehyde:NAD+ 1-oxidoreductase (EC 1.1.1.79), encoded by WP_054949612.1.

Genes: WP_054948848.1, WP_054950932.1, WP_054949273.1, WP_054951652.1, WP_082415800.1, WP_054949612.1, WP_054949642.1

Subsystem: Methylglyoxal Metabolism